Pathway: alpha-Linolenic acid metabolism - Ralstonia pickettii 12J
KEGG pathway rpi00592
Organism: Ralstonia pickettii 12J (Prokaryotes > Bacteria > Betaproteobacteria > Ralstonia)
Projected from a reference pathway through KEGG orthologs, so not all of it need apply to this organism.
Class: Metabolism > Lipid metabolism

## Reactions
- 3-Oxo-OPC8-CoA => OPC6-CoA. OPC6-CoA + Acetyl-CoA <=> CoA + 3-Oxo-OPC8-CoA (R07891, EC 2.3.1.16). Catalysed by acetyl-CoA acyltransferase: Rpic_0350, Rpic_1445, Rpic_2629.
- 3-Oxo-OPC6-CoA => OPC4-CoA. OPC4-CoA + Acetyl-CoA <=> CoA + 3-Oxo-OPC6-CoA (R07895, EC 2.3.1.16). Catalysed by acetyl-CoA acyltransferase: Rpic_0350, Rpic_1445, Rpic_2629.
- 3-Oxo-OPC4-CoA => (+)-7-Isojasmonic acid CoA. (+)-7-Isojasmonic acid CoA + Acetyl-CoA <=> CoA + 3-Oxo-OPC4-CoA (R07899, EC 2.3.1.16). Catalysed by acetyl-CoA acyltransferase: Rpic_0350, Rpic_1445, Rpic_2629.
